A KEGG organism pathway
Organism: Salmonella enterica subsp. enterica serovar Heidelberg 41578 (Prokaryotes > Bacteria > Enterobacteria > Salmonella)
Derived from the reference map by orthology, which does not show that the pathway is active here.

Reactions:
- L-Leucine <=> 4-Methyl-2-oxopentanoate. L-Leucine + 2-Oxoglutarate <=> 4-Methyl-2-oxopentanoate + L-Glutamate (R01090, EC 2.6.1.42). Catalysed by branched-chain amino acid aminotransferase: SEEH1578_05630.
- Enzyme N6-(dihydrolipoyl)lysine => Enzyme N6-(lipoyl)lysine. Enzyme N6-(dihydrolipoyl)lysine + NAD+ <=> Enzyme N6-(lipoyl)lysine + NADH + H+ (R07618, EC 1.8.1.4). Catalysed by dihydrolipoyl dehydrogenase: SEEH1578_09810.
- 3-Methylbutanoyl-CoA => 3-Methylcrotonyl-CoA. 3-Methylbutanoyl-CoA + FAD <=> 3-Methylcrotonyl-CoA + FADH2 (R04095, EC 1.3.8.7). Catalysed by acyl-CoA dehydrogenase: SEEH1578_13680.
- (S)-2-Methylbutanoyl-CoA => 2-Methylbut-2-enoyl-CoA. (S)-2-Methylbutanoyl-CoA + Acceptor <=> 2-Methylbut-2-enoyl-CoA + Reduced acceptor (R03172, EC 1.3.8.7). Catalysed by acyl-CoA dehydrogenase: SEEH1578_13680.
- 2-Methylbut-2-enoyl-CoA => (2S,3S)-3-Hydroxy-2-methylbutanoyl-CoA. (2S,3S)-3-Hydroxy-2-methylbutanoyl-CoA <=> 2-Methylbut-2-enoyl-CoA + H2O (R04204, EC 4.2.1.17). Catalysed by 3-hydroxyacyl-CoA dehydrogenase / enoyl-CoA hydratase / 3-hydroxybutyryl-CoA epimerase: fadJ (SEEH1578_21215); 3-hydroxyacyl-CoA dehydrogenase / enoyl-CoA hydratase / 3-hydroxybutyryl-CoA epimerase / enoyl-CoA isomerase: fadB (SEEH1578_05995).
- (2S,3S)-3-Hydroxy-2-methylbutanoyl-CoA <=> 2-Methylacetoacetyl-CoA. (2S,3S)-3-Hydroxy-2-methylbutanoyl-CoA + NAD+ <=> 2-Methylacetoacetyl-CoA + NADH + H+ (R04203, EC 1.1.1.35). Catalysed by 3-hydroxyacyl-CoA dehydrogenase / enoyl-CoA hydratase / 3-hydroxybutyryl-CoA epimerase: fadJ; 3-hydroxyacyl-CoA dehydrogenase / enoyl-CoA hydratase / 3-hydroxybutyryl-CoA epimerase / enoyl-CoA isomerase: fadB.
- 2-Methylacetoacetyl-CoA => Propanoyl-CoA + Acetyl-CoA. Propanoyl-CoA + Acetyl-CoA <=> CoA + 2-Methylacetoacetyl-CoA (R00927, EC 2.3.1.16). Catalysed by acetyl-CoA acyltransferase: fadA (SEEH1578_05990), fadI (SEEH1578_21220).
- Acetyl-CoA <=> Acetoacetyl-CoA. 2 Acetyl-CoA <=> CoA + Acetoacetyl-CoA (R00238, EC 2.3.1.16, 2.3.1.9). Catalysed by acetyl-CoA C-acetyltransferase: SEEH1578_01150; acetyl-CoA acyltransferase: fadA, fadI.
- 2-Methylpropanoyl-CoA => 2-Methylprop-2-enoyl-CoA. 2-Methylpropanoyl-CoA + Acceptor <=> 2-Methylprop-2-enoyl-CoA + Reduced acceptor (R02661, EC 1.3.8.7). Catalysed by acyl-CoA dehydrogenase: SEEH1578_13680.
- 2-Methylprop-2-enoyl-CoA => (S)-3-Hydroxyisobutyryl-CoA. 2-Methylprop-2-enoyl-CoA + H2O <=> (S)-3-Hydroxyisobutyryl-CoA (R04224, EC 4.2.1.17). Catalysed by 3-hydroxyacyl-CoA dehydrogenase / enoyl-CoA hydratase / 3-hydroxybutyryl-CoA epimerase: fadJ; 3-hydroxyacyl-CoA dehydrogenase / enoyl-CoA hydratase / 3-hydroxybutyryl-CoA epimerase / enoyl-CoA isomerase: fadB.
- 3-Methylcrotonyl-CoA <=> 3-Hydroxyisovaleryl-CoA. 3-Hydroxyisovaleryl-CoA <=> 3-Methylcrotonyl-CoA + H2O (R04137, EC 4.2.1.17). Catalysed by 3-hydroxyacyl-CoA dehydrogenase / enoyl-CoA hydratase / 3-hydroxybutyryl-CoA epimerase: fadJ; 3-hydroxyacyl-CoA dehydrogenase / enoyl-CoA hydratase / 3-hydroxybutyryl-CoA epimerase / enoyl-CoA isomerase: fadB.
- L-Valine <=> 3-Methyl-2-oxobutanoic acid. L-Valine + 2-Oxoglutarate <=> 3-Methyl-2-oxobutanoic acid + L-Glutamate (R01214, EC 2.6.1.42). Catalysed by branched-chain amino acid aminotransferase: SEEH1578_05630.
- L-Isoleucine <=> (S)-3-Methyl-2-oxopentanoic acid. L-Isoleucine + 2-Oxoglutarate <=> (S)-3-Methyl-2-oxopentanoic acid + L-Glutamate (R02199, EC 2.6.1.42). Catalysed by branched-chain amino acid aminotransferase: SEEH1578_05630.
- L-3-Aminoisobutanoate <=> (S)-Methylmalonate semialdehyde. L-3-Aminoisobutanoate + 2-Oxoglutarate <=> (S)-Methylmalonate semialdehyde + L-Glutamate (R04188, EC 2.6.1.22). Catalysed by 4-aminobutyrate aminotransferase / (S)-3-amino-2-methylpropionate transaminase / 5-aminovalerate transaminase: SEEH1578_22770.

This pathway is Valine, leucine and isoleucine degradation - Salmonella enterica subsp. enterica serovar Heidelberg 41578.
KEGG pathway seeh00280
Class: Metabolism > Amino acid metabolism
